SRR22360833_bin.5 (ParkinsonLab/Chicken_microbiome): Transport, Mitochondrial
Organism: an organism or community that the file does not name
8 reactions.
The model file names no subsystems; reactions are grouped by the subsystem or pathway that their identifiers have in BiGG, VMH, KEGG or MetaCyc, so a group may be only a fragment of its pathway.

1. THRt2 (rxn05300_c0)
   H+ [extracellular space] + L-Threonine [extracellular space] <=> H+ [cytosol] + L-Threonine [cytosol]

2. TYRt6 (rxn05301_c0), EC 2.A.3.1.-
   H+ [extracellular space] + L-Tyrosine [extracellular space] <=> H+ [cytosol] + L-Tyrosine [cytosol]

3. PHEt6 (rxn05306_c0), EC 2.A.3.1.-
   H+ [extracellular space] + L-Phenylalanine [extracellular space] <=> H+ [cytosol] + L-Phenylalanine [cytosol]

4. SERt2 (rxn05307_c0), EC 2.A.42.-.-
   H+ [extracellular space] + L-Serine [extracellular space] <=> H+ [cytosol] + L-Serine [cytosol]

5. L-asparagine transport in via proton symport (rxn05508_c0)
   H+ [extracellular space] + L-Asparagine [extracellular space] <=> H+ [cytosol] + L-Asparagine [cytosol]

6. glycine transport in/out via proton symport (rxn05582_c0), EC 2.A.3.1.-
   H+ [extracellular space] + Glycine [extracellular space] <=> Glycine [cytosol] + H+ [cytosol]

7. L-tryptophan transport in via proton symport (rxn05663_c0), EC 2.A.3.1.-
   H+ [extracellular space] + L-Tryptophan [extracellular space] <=> H+ [cytosol] + L-Tryptophan [cytosol]

8. Lysine transporter (rxn08854_c0)
   H+ [extracellular space] + L-Lysine [extracellular space] <=> H+ [cytosol] + L-Lysine [cytosol]